Glycine, serine and threonine metabolism in Methanocella conradii (strain DSM 24694 / JCM 17849 / CGMCC 1.5162 / HZ254)
Subsystem of Path2Models BMID000000141674, a genome-scale metabolic model of Methanocella conradii (strain DSM 24694 / JCM 17849 / CGMCC 1.5162 / HZ254). It holds 17 reactions and 17 genes.
The model assigns no subsystems; reactions are grouped by the KEGG pathway of their KEGG reaction, so a group may be only a fragment of its pathway. Arrows are two-way because the pipeline did not curate directions.

1. 3-Phospho-D-glycerate:NAD+ 2-oxidoreductase (MNXR4184_i), EC 1.1.1.95
   H(+) + NADH(2-) + 3-phospho-hydroxypyruvate ⇌ 3-phospho-D-glycerate + NAD(+)  (intracellular)
   Genes: serA [Mtc_0048]

2. 2-Phospho-D-glycerate 2,3-phosphomutase (MNXR4195_i), EC 5.4.2.1, 5.4.2.4
   3-phospho-D-glycerate ⇌ 2-phospho-D-glycerate  (intracellular)
   Genes: MTC_RS05005 [Mtc_1004] or MTC_RS08135 [Mtc_1636]

3. ATP:(R)-glycerate 2-phosphotransferase (MNXR2757_i), EC 2.7.1.165, 2.7.1.31
   H(+) + 2-phospho-D-glycerate + ADP ⇌ D-glycerate + ATP  (intracellular)
   Genes: MTC_RS07330 [Mtc_1472]

4. L-Homoserine:NAD+ oxidoreductase (MNXR3044_i), EC 1.1.1.3
   H(+) + NADH(2-) + L-aspartate 4-semialdehyde ⇌ L-homoserine zwitterion + NAD(+)  (intracellular)
   Genes: MTC_RS09380 [Mtc_1883]

5. ATP:L-homoserine O-phosphotransferase (MNXR3047_i), EC 2.7.1.39
   H(+) + O-phosphonato-L-homoserine(2-) + ADP ⇌ ATP + L-homoserine zwitterion  (intracellular)
   Genes: MTC_RS05000 [Mtc_1003]

6. L-homoserine:NADP+ oxidoreductase (MNXR3045_i), EC 1.1.1.3
   H(+) + L-aspartate 4-semialdehyde + NADPH ⇌ L-homoserine zwitterion + NADP(+)  (intracellular)
   Genes: MTC_RS09380 [Mtc_1883]

7. L-Aspartate-4-semialdehyde:NADP+ oxidoreductase (phosphorylating) (MNXR832_i), EC 1.2.1.11
   H(+) + 4-phosphonato-L-aspartic acid(2-) + NADPH ⇌ L-aspartate 4-semialdehyde + NADP(+) + phosphate  (intracellular)
   Genes: asd [Mtc_0359]

8. dihydrolipoylprotein:NAD+ oxidoreductase (MNXR2572_i), EC 1.8.1.4
   H(+) + NADH(2-) + lipoylprotein ⇌ dihydrolipoylprotein + NAD(+)  (intracellular)
   Genes: lpdA [Mtc_1893]

9. S-aminomethyldihydrolipoylprotein:(6S)-tetrahydrofolate aminomethyltransferase (ammonia-forming) (MNXR55550_i), EC 2.1.2.10
   NH4(+) + dihydrolipoylprotein + (6R)-5,10-methylenetetrahydrofolate ⇌ (6S)-5,6,7,8-tetrahydrofolate + S(8)-aminomethyldihydrolipoylprotein  (intracellular)
   Genes: glyA [Mtc_0679]

10. 5,10-Methylenetetrahydrofolate:glycine hydroxymethyltransferase (MNXR2619_i), EC 2.1.2.1
   (6R)-5,10-methylenetetrahydrofolate + H2O + glycine ⇌ L-serine + (6S)-5,6,7,8-tetrahydrofolate  (intracellular)
   Genes: glyA [Mtc_0679]

11. O-phospho-L-serine phosphohydrolase (MNXR4486_i), EC 3.1.3.2, 3.1.3.26, 3.1.3.3, 3.1.3.8
   H2O + O-phospho-L-serine ⇌ L-serine + phosphate  (intracellular)
   Genes: serB [Mtc_0680]

12. L-serine hydro-lyase [adding 1-C-(indol-3-yl)glycerol 3-phosphate; L-tryptophan and glyceraldehyde-3-phosphate-forming] (MNXR5139_i), EC 4.2.1.20
   H2O + D-glyceraldehyde 3-phosphate + L-tryptophan zwitterion ⇌ L-serine + (1S,2R)-1-C-(indol-3-yl)glycerol 3-phosphate(2-)  (intracellular)
   Genes: trpB [Mtc_0378] or trpA [Mtc_0379] or MTC_RS07570 [Mtc_1520]

13. L-Serine:glyoxylate aminotransferase (MNXR5465_i), EC 2.6.1.45
   L-serine + glyoxylate ⇌ glycine + 3-hydroxypyruvate  (intracellular)
   Genes: glyA [Mtc_0679]

14. L-cystathionine cysteine-lyase (deaminating; 2-oxobutanoate-forming) (MNXR1358_i), EC 4.4.1.1
   H2O + L-cystathionine dizwitterion ⇌ NH4(+) + 2-oxobutanoate + L-cysteine zwitterion  (intracellular)
   Genes: MTC_RS08005 [Mtc_1605]

15. ATP:L-aspartate 4-phosphotransferase (MNXR861_i), EC 2.7.2.4
   ATP + L-aspartate(1-) ⇌ 4-phosphonato-L-aspartic acid(2-) + ADP  (intracellular)
   Genes: MTC_RS07670 [Mtc_1539]

16. O-phospho-L-homoserine phosphate-lyase (adding water;L-threonine-forming) (MNXR5064_i), EC 4.2.3.1, 4.2.99.2
   O-phosphonato-L-homoserine(2-) + H2O ⇌ L-threonine zwitterion + phosphate  (intracellular)
   Genes: thrC [Mtc_1843] or thrC [Mtc_2021]

17. Trimethylaminoacetate:L-homosysteine S-methyltransferase (MNXR949_i), EC 2.1.1.5
   homocysteine zwitterion + betaine ⇌ N,N-dimethylglycine zwitterion + L-methionine zwitterion  (intracellular)
   Genes: MTC_RS08320 [Mtc_1673]